Fatty acid degradation in Butyrivibrio fibrisolvens 16/4
Subsystem of Path2Models BMID000000142299, a genome-scale metabolic model of Butyrivibrio fibrisolvens 16/4. It holds 5 reactions and 5 genes.
The model assigns no subsystems; reactions are grouped by the KEGG pathway of their KEGG reaction, so a group may be only a fragment of its pathway. Arrows are two-way because the pipeline did not curate directions.

1. butanoyl-CoA:acetyl-CoA C-butanoyltransferase, EC 2.3.1.155, 2.3.1.16, 2.3.1.9
   CoA + 3-oxohexanoyl-CoA <=> acetyl-CoA(4-) + butanoyl-CoA  (intracellular)
   Genes: CIY_01200

2. Acetyl-CoA:acetyl-CoA C-acetyltransferase, EC 2.3.1.16, 2.3.1.9
   CoA + acetoacetyl-CoA(4-) <=> 2 acetyl-CoA(4-)  (intracellular)
   Genes: CIY_01200

3. Palmitate:CoA ligase (AMP-forming), EC 6.2.1.12, 6.2.1.3
   diphosphate(3-) + AMP + palmitoyl-CoA <=> palmitate + CoA + ATP  (intracellular)
   Genes: CIY_04650 or CIY_04660

4. (S)-3-Hydroxybutanoyl-CoA:NAD+ oxidoreductase, EC 1.1.1.157, 1.1.1.211, 1.1.1.35
   H(+) + NADH(2-) + acetoacetyl-CoA(4-) <=> (S)-3-hydroxybutanoyl-CoA(4-) + NAD(+)  (intracellular)
   Genes: CIY_01190

5. (S)-3-Hydroxybutanoyl-CoA hydro-lyase, EC 4.2.1.-, 4.2.1.116, 4.2.1.17, 4.2.1.55
   H2O + crotonoyl-CoA(4-) <=> (S)-3-hydroxybutanoyl-CoA(4-)  (intracellular)
   Genes: CIY_00370

Genes: CIY_01200, CIY_04650, CIY_04660, CIY_01190, CIY_00370